One subsystem of Generated by homology with MetaCyc database (JunGeng/Microbiota-D3), a genome-scale metabolic model of Bacteroides caccae: 6 reactions and 6 genes.

reaction | equation | compartment | EC | gene rule | PMID
glutamate racemase | L-glutamate ⇌ D-glutamate | system | 5.1.1.3 | WP_005679002.1 | -
UDP-N-acetylmuramoylalanine--D-glutamate ligase;UDP-N-acetylmuramoyl-L-alaninemdashD-glutamate ligase | ATP + UDP-N-acetyl-alpha-D-muramoyl-L-alanine + D-glutamate → ADP + H+ + phosphate + UDP-N-acetyl-alpha-D-muramoyl-L-alanyl-D-glutamate | system | 6.3.2.9 | WP_005679278.1 | -
UDP-N-acetylglucosamine 1-carboxyvinyltransferase;UDP-N-acetylglucosamine enolpyruvyl transferase | phosphoenolpyruvate + UDP-N-acetyl-alpha-D-glucosamine → phosphate + UDP-N-acetyl-alpha-D-glucosamine-enolpyruvate | system | 2.5.1.7 | WP_005679607.1 | -
UDP-N-acetylenolpyruvylglucosamine reductase;UDP-N-acetylenolpyruvoylglucosamine reductase | NADPH + H+ + UDP-N-acetyl-alpha-D-glucosamine-enolpyruvate → NADP+ + UDP-N-acetyl-alpha-D-muramate | system | 1.3.1.98 | WP_005678119.1 | -
UDP-N-acetylmuramatemdashL-alanine ligase;UDP-N-acetylmuramate--L-alanine ligase;UDP-N-acetylmuramoyl--L-alanine ligase | ATP + L-alanine + UDP-N-acetyl-alpha-D-muramate → ADP + UDP-N-acetyl-alpha-D-muramoyl-L-alanine + H+ + phosphate | system | 6.3.2.8 | WP_005679275.1 | -
D-alanyl-D-alanine-adding enzyme;UDP-N-acetylmuramoyl-tripeptide--D-alanyl-D-alanine ligase | ATP + D-alanyl-D-alanine + UDP-N-acetyl-alpha-D-muramoyl-L-alanyl-gamma-D-glutamyl-meso-2,6-diaminopimelate → ADP + UDP-N-acetyl-alpha-D-muramoyl-L-alanyl-gamma-D-glutamyl-meso-2,6-diaminopimeloyl-D-alanyl-D-alanine + H+ + phosphate | system | 6.3.2.10 | WP_005678945.1 | -

Subsystem: UDP-N-acetylmuramoyl-pentapeptide biosynthesis I (meso-diaminopimelate containing)